Isolated in Homo sapiens (part 2 of 2)
Subsystem of ecModel_batch (SysBioChalmers/EnzymeConstrained_humanModels), a genome-scale metabolic model of Homo sapiens. It holds 358 reactions and 353 genes.

168. (No85) (HMR_9577No85)
   pmet_HMR_9577 [cytosol] + 2.8058e-05 prot_P36894 [extracellular] -> ADP [cytosol] + phosphoprotein [cytosol]
   Genes: BMPR1A

169. (No86) (HMR_9577No86)
   pmet_HMR_9577 [cytosol] + 0.0010684 prot_P41279 [extracellular] -> ADP [cytosol] + phosphoprotein [cytosol]
   Genes: MAP3K8

170. (No87) (HMR_9577No87)
   pmet_HMR_9577 [cytosol] + 1.7361 prot_P23443 [extracellular] -> ADP [cytosol] + phosphoprotein [cytosol]
   Genes: RPS6KB1

171. (No88) (HMR_9577No88)
   pmet_HMR_9577 [cytosol] + 2.1368e-06 prot_P10644 [extracellular] -> ADP [cytosol] + phosphoprotein [cytosol]
   Genes: PRKAR1A

172. (No89) (HMR_9577No89)
   pmet_HMR_9577 [cytosol] + 1.7361 prot_Q9H422 [extracellular] -> ADP [cytosol] + phosphoprotein [cytosol]
   Genes: HIPK3

173. (No90) (HMR_9577No90)
   pmet_HMR_9577 [cytosol] + 2.8058e-05 prot_Q96RR4 [extracellular] -> ADP [cytosol] + phosphoprotein [cytosol]
   Genes: CAMKK2

174. (No91) (HMR_9577No91)
   pmet_HMR_9577 [cytosol] + 1.7361 prot_P20794 [extracellular] -> ADP [cytosol] + phosphoprotein [cytosol]
   Genes: MAK

175. (No92) (HMR_9577No92)
   pmet_HMR_9577 [cytosol] + 0.00028345 prot_Q16539 [extracellular] -> ADP [cytosol] + phosphoprotein [cytosol]
   Genes: MAPK14

176. (No93) (HMR_9577No93)
   pmet_HMR_9577 [cytosol] + 1.7361 prot_Q15208 [extracellular] -> ADP [cytosol] + phosphoprotein [cytosol]
   Genes: STK38

177. (No94) (HMR_9577No94)
   pmet_HMR_9577 [cytosol] + 1.7361 prot_Q9UPZ9 [extracellular] -> ADP [cytosol] + phosphoprotein [cytosol]
   Genes: CILK1

178. (No95) (HMR_9577No95)
   pmet_HMR_9577 [cytosol] + 1.7361 prot_Q13523 [extracellular] -> ADP [cytosol] + phosphoprotein [cytosol]
   Genes: PRP4K

179. (No96) (HMR_9577No96)
   5.291e-05 prot_P33981 [extracellular] + pmet_HMR_9577 [cytosol] -> ADP [cytosol] + phosphoprotein [cytosol]
   Genes: TTK

180. (No97) (HMR_9577No97)
   pmet_HMR_9577 [cytosol] + 2.1368e-06 prot_Q9Y5P4 [extracellular] -> ADP [cytosol] + phosphoprotein [cytosol]
   Genes: CERT1

181. (No98) (HMR_9577No98)
   5.291e-05 prot_Q9HAZ1 [extracellular] + pmet_HMR_9577 [cytosol] -> ADP [cytosol] + phosphoprotein [cytosol]
   Genes: CLK4

182. (No99) (HMR_9577No99)
   pmet_HMR_9577 [cytosol] + 1.7361 prot_P48729 [extracellular] -> ADP [cytosol] + phosphoprotein [cytosol]
   Genes: CSNK1A1

183. (No100) (HMR_9577No100)
   pmet_HMR_9577 [cytosol] + 2.1368e-06 prot_P13861 [extracellular] -> ADP [cytosol] + phosphoprotein [cytosol]
   Genes: PRKAR2A

184. (No101) (HMR_9577No101)
   pmet_HMR_9577 [cytosol] + 1.7361 prot_Q8NG66 [extracellular] -> ADP [cytosol] + phosphoprotein [cytosol]
   Genes: NEK11

185. (No102) (HMR_9577No102)
   pmet_HMR_9577 [cytosol] + 1.7361 prot_Q16644 [extracellular] -> ADP [cytosol] + phosphoprotein [cytosol]
   Genes: MAPKAPK3

186. (No103) (HMR_9577No103)
   pmet_HMR_9577 [cytosol] + 2.8058e-05 prot_Q13705 [extracellular] -> ADP [cytosol] + phosphoprotein [cytosol]
   Genes: ACVR2B

187. (No104) (HMR_9577No104)
   pmet_HMR_9577 [cytosol] + 1.7361 prot_P51957 [extracellular] -> ADP [cytosol] + phosphoprotein [cytosol]
   Genes: NEK4

188. (No105) (HMR_9577No105)
   pmet_HMR_9577 [cytosol] + 2.8058e-05 prot_Q04771 [extracellular] -> ADP [cytosol] + phosphoprotein [cytosol]
   Genes: ACVR1

189. (No106) (HMR_9577No106)
   pmet_HMR_9577 [cytosol] + 5.0505e-06 prot_O75716 [extracellular] -> ADP [cytosol] + phosphoprotein [cytosol]
   Genes: STK16

190. (No107) (HMR_9577No107)
   pmet_HMR_9577 [cytosol] + 1.7361 prot_Q96RG2 [extracellular] -> ADP [cytosol] + phosphoprotein [cytosol]
   Genes: PASK

191. (No108) (HMR_9577No108)
   pmet_HMR_9577 [cytosol] + 1.7361 prot_O00506 [extracellular] -> ADP [cytosol] + phosphoprotein [cytosol]
   Genes: STK25

192. (No109) (HMR_9577No109)
   pmet_HMR_9577 [cytosol] + 2.8058e-05 prot_O94806 [extracellular] -> ADP [cytosol] + phosphoprotein [cytosol]
   Genes: PRKD3

193. (No110) (HMR_9577No110)
   pmet_HMR_9577 [cytosol] + 1.7361 prot_Q2M2I8 [extracellular] -> ADP [cytosol] + phosphoprotein [cytosol]
   Genes: AAK1

194. (No111) (HMR_9577No111)
   pmet_HMR_9577 [cytosol] + 1.7361 prot_Q9Y243 [extracellular] -> ADP [cytosol] + phosphoprotein [cytosol]
   Genes: AKT3

195. (No112) (HMR_9577No112)
   pmet_HMR_9577 [cytosol] + 1.7361 prot_P51955 [extracellular] -> ADP [cytosol] + phosphoprotein [cytosol]
   Genes: NEK2

196. (No113) (HMR_9577No113)
   pmet_HMR_9577 [cytosol] + 1.7361 prot_Q15418 [extracellular] -> ADP [cytosol] + phosphoprotein [cytosol]
   Genes: RPS6KA1

197. (No114) (HMR_9577No114)
   pmet_HMR_9577 [cytosol] + 1.7361 prot_Q15831 [extracellular] -> ADP [cytosol] + phosphoprotein [cytosol]
   Genes: STK11

198. (No115) (HMR_9577No115)
   pmet_HMR_9577 [cytosol] + 1.7361 prot_O00141 [extracellular] -> ADP [cytosol] + phosphoprotein [cytosol]
   Genes: SGK1

199. (No116) (HMR_9577No116)
   pmet_HMR_9577 [cytosol] + 1.7361 prot_Q8TD19 [extracellular] -> ADP [cytosol] + phosphoprotein [cytosol]
   Genes: NEK9

200. (No117) (HMR_9577No117)
   pmet_HMR_9577 [cytosol] + 1.7361 prot_Q96GX5 [extracellular] -> ADP [cytosol] + phosphoprotein [cytosol]
   Genes: MASTL

201. (No118) (HMR_9577No118)
   pmet_HMR_9577 [cytosol] + 2.8058e-05 prot_P27037 [extracellular] -> ADP [cytosol] + phosphoprotein [cytosol]
   Genes: ACVR2A

202. (No119) (HMR_9577No119)
   pmet_HMR_9577 [cytosol] + 1.7361 prot_O14578 [extracellular] -> ADP [cytosol] + phosphoprotein [cytosol]
   Genes: CIT

203. (No120) (HMR_9577No120)
   pmet_HMR_9577 [cytosol] + 2.8058e-05 prot_Q16512 [extracellular] -> ADP [cytosol] + phosphoprotein [cytosol]
   Genes: PKN1

204. (No121) (HMR_9577No121)
   pmet_HMR_9577 [cytosol] + 0.00099206 prot_P24941 [extracellular] -> ADP [cytosol] + phosphoprotein [cytosol]
   Genes: CDK2

205. (No122) (HMR_9577No122)
   pmet_HMR_9577 [cytosol] + 2.8058e-05 prot_Q8NER5 [extracellular] -> ADP [cytosol] + phosphoprotein [cytosol]
   Genes: ACVR1C

206. (No123) (HMR_9577No123)
   pmet_HMR_9577 [cytosol] + 1.7361 prot_Q9BRS2 [extracellular] -> ADP [cytosol] + phosphoprotein [cytosol]
   Genes: RIOK1

207. (No124) (HMR_9577No124)
   pmet_HMR_9577 [cytosol] + 2.1368e-06 prot_P35269 [extracellular] -> ADP [cytosol] + phosphoprotein [cytosol]
   Genes: GTF2F1

208. (No125) (HMR_9577No125)
   pmet_HMR_9577 [cytosol] + 1.7361 prot_Q8TDR2 [extracellular] -> ADP [cytosol] + phosphoprotein [cytosol]
   Genes: STK35

209. (No126) (HMR_9577No126)
   pmet_HMR_9577 [cytosol] + 1.7361 prot_Q96J92 [extracellular] -> ADP [cytosol] + phosphoprotein [cytosol]
   Genes: WNK4

210. (No127) (HMR_9577No127)
   0.003268 prot_P36507 [extracellular] + pmet_HMR_9577 [cytosol] -> ADP [cytosol] + phosphoprotein [cytosol]
   Genes: MAP2K2

211. (No128) (HMR_9577No128)
   5.291e-05 prot_Q92630 [extracellular] + pmet_HMR_9577 [cytosol] -> ADP [cytosol] + phosphoprotein [cytosol]
   Genes: DYRK2

212. (No129) (HMR_9577No129)
   pmet_HMR_9577 [cytosol] + 1.7361 prot_Q99640 [extracellular] -> ADP [cytosol] + phosphoprotein [cytosol]
   Genes: PKMYT1

213. (No130) (HMR_9577No130)
   pmet_HMR_9577 [cytosol] + 1.7361 prot_Q9P2K8 [extracellular] -> ADP [cytosol] + phosphoprotein [cytosol]
   Genes: EIF2AK4

214. (No131) (HMR_9577No131)
   pmet_HMR_9577 [cytosol] + 2.1368e-06 prot_P14314 [extracellular] -> ADP [cytosol] + phosphoprotein [cytosol]
   Genes: PRKCSH

215. (No132) (HMR_9577No132)
   pmet_HMR_9577 [cytosol] + 1.7361 prot_O96013 [extracellular] -> ADP [cytosol] + phosphoprotein [cytosol]
   Genes: PAK4

216. (No133) (HMR_9577No133)
   pmet_HMR_9577 [cytosol] + 0.0010684 prot_Q02779 [extracellular] -> ADP [cytosol] + phosphoprotein [cytosol]
   Genes: MAP3K10

217. (No134) (HMR_9577No134)
   pmet_HMR_9577 [cytosol] + 1.7361 prot_O95835 [extracellular] -> ADP [cytosol] + phosphoprotein [cytosol]
   Genes: LATS1

218. (No135) (HMR_9577No135)
   pmet_HMR_9577 [cytosol] + 2.1368e-06 prot_O43741 [extracellular] -> ADP [cytosol] + phosphoprotein [cytosol]
   Genes: PRKAB2

219. (No136) (HMR_9577No136)
   pmet_HMR_9577 [cytosol] + 1.7361 prot_Q13131 [extracellular] -> ADP [cytosol] + phosphoprotein [cytosol]
   Genes: PRKAA1

220. (No137) (HMR_9577No137)
   pmet_HMR_9577 [cytosol] + 5.291e-05 prot_Q6XUX3 [extracellular] -> ADP [cytosol] + phosphoprotein [cytosol]
   Genes: DSTYK

221. (No138) (HMR_9577No138)
   pmet_HMR_9577 [cytosol] + 1.7361 prot_P78368 [extracellular] -> ADP [cytosol] + phosphoprotein [cytosol]
   Genes: CSNK1G2

222. (No139) (HMR_9577No139)
   pmet_HMR_9577 [cytosol] + 0.00099206 prot_P50613 [extracellular] -> ADP [cytosol] + phosphoprotein [cytosol]
   Genes: CDK7

223. (No140) (HMR_9577No140)
   pmet_HMR_9577 [cytosol] + 2.1368e-06 prot_O43187 [extracellular] -> ADP [cytosol] + phosphoprotein [cytosol]
   Genes: IRAK2

224. (No141) (HMR_9577No141)
   pmet_HMR_9577 [cytosol] + 1.7361 prot_O75116 [extracellular] -> ADP [cytosol] + phosphoprotein [cytosol]
   Genes: ROCK2

225. (No142) (HMR_9577No142)
   pmet_HMR_9577 [cytosol] + 1.7361 prot_Q9P289 [extracellular] -> ADP [cytosol] + phosphoprotein [cytosol]
   Genes: STK26

226. (No143) (HMR_9577No143)
   pmet_HMR_9577 [cytosol] + 1.7361 prot_Q9H2K8 [extracellular] -> ADP [cytosol] + phosphoprotein [cytosol]
   Genes: TAOK3

227. (No144) (HMR_9577No144)
   pmet_HMR_9577 [cytosol] + 1.7361 prot_P78362 [extracellular] -> ADP [cytosol] + phosphoprotein [cytosol]
   Genes: SRPK2

228. (No145) (HMR_9577No145)
   pmet_HMR_9577 [cytosol] + 0.0010684 prot_O43318 [extracellular] -> ADP [cytosol] + phosphoprotein [cytosol]
   Genes: MAP3K7

229. (No146) (HMR_9577No146)
   pmet_HMR_9577 [cytosol] + 0.00099206 prot_P11802 [extracellular] -> ADP [cytosol] + phosphoprotein [cytosol]
   Genes: CDK4

230. (No147) (HMR_9577No147)
   pmet_HMR_9577 [cytosol] + 2.8058e-05 prot_P36896 [extracellular] -> ADP [cytosol] + phosphoprotein [cytosol]
   Genes: ACVR1B

231. (No148) (HMR_9577No148)
   pmet_HMR_9577 [cytosol] + 1.7361 prot_P51956 [extracellular] -> ADP [cytosol] + phosphoprotein [cytosol]
   Genes: NEK3

232. (No149) (HMR_9577No149)
   pmet_HMR_9577 [cytosol] + 1.7361 prot_Q96S38 [extracellular] -> ADP [cytosol] + phosphoprotein [cytosol]
   Genes: RPS6KC1

233. (No150) (HMR_9577No150)
   pmet_HMR_9577 [cytosol] + 0.00099206 prot_P50750 [extracellular] -> ADP [cytosol] + phosphoprotein [cytosol]
   Genes: CDK9

234. (No151) (HMR_9577No151)
   pmet_HMR_9577 [cytosol] + 1.7361 prot_P11309 [extracellular] -> ADP [cytosol] + phosphoprotein [cytosol]
   Genes: PIM1

235. (No152) (HMR_9577No152)
   pmet_HMR_9577 [cytosol] + 1.7361 prot_Q13546 [extracellular] -> ADP [cytosol] + phosphoprotein [cytosol]
   Genes: RIPK1

236. (No153) (HMR_9577No153)
   pmet_HMR_9577 [cytosol] + 1.7361 prot_Q96PY6 [extracellular] -> ADP [cytosol] + phosphoprotein [cytosol]
   Genes: NEK1

237. (No154) (HMR_9577No154)
   0.003268 prot_Q13163 [extracellular] + pmet_HMR_9577 [cytosol] -> ADP [cytosol] + phosphoprotein [cytosol]
   Genes: MAP2K5

238. (No155) (HMR_9577No155)
   pmet_HMR_9577 [cytosol] + 1.7361 prot_Q9NSY1 [extracellular] -> ADP [cytosol] + phosphoprotein [cytosol]
   Genes: BMP2K

239. (No156) (HMR_9577No156)
   pmet_HMR_9577 [cytosol] + 0.0010684 prot_Q12852 [extracellular] -> ADP [cytosol] + phosphoprotein [cytosol]
   Genes: MAP3K12

240. (No157) (HMR_9577No157)
   pmet_HMR_9577 [cytosol] + 1.7361 prot_Q6SA08 [extracellular] -> ADP [cytosol] + phosphoprotein [cytosol]
   Genes: TSSK4

241. (No158) (HMR_9577No158)
   pmet_HMR_9577 [cytosol] + 1.7361 prot_Q6PHR2 [extracellular] -> ADP [cytosol] + phosphoprotein [cytosol]
   Genes: ULK3

242. (No159) (HMR_9577No159)
   pmet_HMR_9577 [cytosol] + 1.7361 prot_O15530 [extracellular] -> ADP [cytosol] + phosphoprotein [cytosol]
   Genes: PDPK1

243. (No160) (HMR_9577No160)
   pmet_HMR_9577 [cytosol] + 1.7361 prot_Q8N4C8 [extracellular] -> ADP [cytosol] + phosphoprotein [cytosol]
   Genes: MINK1

244. (No161) (HMR_9577No161)
   pmet_HMR_9577 [cytosol] + 1.7361 prot_P48730 [extracellular] -> ADP [cytosol] + phosphoprotein [cytosol]
   Genes: CSNK1D

245. (No162) (HMR_9577No162)
   pmet_HMR_9577 [cytosol] + 1.7361 prot_P31749 [extracellular] -> ADP [cytosol] + phosphoprotein [cytosol]
   Genes: AKT1

246. (No163) (HMR_9577No163)
   pmet_HMR_9577 [cytosol] + 0.020042 prot_O00444 [extracellular] -> ADP [cytosol] + phosphoprotein [cytosol]
   Genes: PLK4

247. (No164) (HMR_9577No164)
   pmet_HMR_9577 [cytosol] + 0.0010684 prot_O95382 [extracellular] -> ADP [cytosol] + phosphoprotein [cytosol]
   Genes: MAP3K6

248. (No165) (HMR_9577No165)
   pmet_HMR_9577 [cytosol] + 1.4172e-05 prot_P22694 [extracellular] -> ADP [cytosol] + phosphoprotein [cytosol]
   Genes: PRKACB

249. (No166) (HMR_9577No166)
   5.291e-05 prot_O43781 [extracellular] + pmet_HMR_9577 [cytosol] -> ADP [cytosol] + phosphoprotein [cytosol]
   Genes: DYRK3

250. (No167) (HMR_9577No167)
   pmet_HMR_9577 [cytosol] + 0.0010684 prot_Q5TCX8 [extracellular] -> ADP [cytosol] + phosphoprotein [cytosol]
   Genes: MAP3K21

251. (No168) (HMR_9577No168)
   pmet_HMR_9577 [cytosol] + 1.7361 prot_Q5VT25 [extracellular] -> ADP [cytosol] + phosphoprotein [cytosol]
   Genes: CDC42BPA

252. (No169) (HMR_9577No169)
   pmet_HMR_9577 [cytosol] + 2.8058e-05 prot_Q13557 [extracellular] -> ADP [cytosol] + phosphoprotein [cytosol]
   Genes: CAMK2D

253. (No170) (HMR_9577No170)
   pmet_HMR_9577 [cytosol] + 0.020042 prot_Q9NYY3 [extracellular] -> ADP [cytosol] + phosphoprotein [cytosol]
   Genes: PLK2

254. (No171) (HMR_9577No171)
   pmet_HMR_9577 [cytosol] + 1.7361 prot_Q86YV6 [extracellular] -> ADP [cytosol] + phosphoprotein [cytosol]
   Genes: MYLK4

255. (No172) (HMR_9577No172)
   pmet_HMR_9577 [cytosol] + 1.7361 prot_Q86UE8 [extracellular] -> ADP [cytosol] + phosphoprotein [cytosol]
   Genes: TLK2

256. (No173) (HMR_9577No173)
   pmet_HMR_9577 [cytosol] + 1.7361 prot_O14936 [extracellular] -> ADP [cytosol] + phosphoprotein [cytosol]
   Genes: CASK

257. (No174) (HMR_9577No174)
   pmet_HMR_9577 [cytosol] + 1.7361 prot_P21675 [extracellular] -> ADP [cytosol] + phosphoprotein [cytosol]
   Genes: TAF1

258. (No175) (HMR_9577No175)
   pmet_HMR_9577 [cytosol] + 2.8058e-05 prot_Q13555 [extracellular] -> ADP [cytosol] + phosphoprotein [cytosol]
   Genes: CAMK2G

259. (No176) (HMR_9577No176)
   pmet_HMR_9577 [cytosol] + 1.7361 prot_Q13153 [extracellular] -> ADP [cytosol] + phosphoprotein [cytosol]
   Genes: PAK1

260. (No177) (HMR_9577No177)
   pmet_HMR_9577 [cytosol] + 1.7361 prot_Q13315 [extracellular] -> ADP [cytosol] + phosphoprotein [cytosol]
   Genes: ATM

261. (No178) (HMR_9577No178)
   pmet_HMR_9577 [cytosol] + 1.7361 prot_O14757 [extracellular] -> ADP [cytosol] + phosphoprotein [cytosol]
   Genes: CHEK1

262. (No179) (HMR_9577No179)
   pmet_HMR_9577 [cytosol] + 1.7361 prot_Q9UL54 [extracellular] -> ADP [cytosol] + phosphoprotein [cytosol]
   Genes: TAOK2

263. (No180) (HMR_9577No180)
   pmet_HMR_9577 [cytosol] + 1.7361 prot_Q9NRM7 [extracellular] -> ADP [cytosol] + phosphoprotein [cytosol]
   Genes: LATS2

264. (No181) (HMR_9577No181)
   pmet_HMR_9577 [cytosol] + 1.7361 prot_Q9Y6M4 [extracellular] -> ADP [cytosol] + phosphoprotein [cytosol]
   Genes: CSNK1G3

265. (No182) (HMR_9577No182)
   pmet_HMR_9577 [cytosol] + 1.7361 prot_Q8TDX7 [extracellular] -> ADP [cytosol] + phosphoprotein [cytosol]
   Genes: NEK7

266. (No183) (HMR_9577No183)
   pmet_HMR_9577 [cytosol] + 1.7361 prot_Q8TAS1 [extracellular] -> ADP [cytosol] + phosphoprotein [cytosol]
   Genes: UHMK1

267. (No184) (HMR_9577No184)
   pmet_HMR_9577 [cytosol] + 2.8058e-05 prot_Q16566 [extracellular] -> ADP [cytosol] + phosphoprotein [cytosol]
   Genes: CAMK4

268. (No185) (HMR_9577No185)
   pmet_HMR_9577 [cytosol] + 2.8058e-05 prot_P17252 [extracellular] -> ADP [cytosol] + phosphoprotein [cytosol]
   Genes: PRKCA

269. (No186) (HMR_9577No186)
   pmet_HMR_9577 [cytosol] + 1.7361 prot_Q38SD2 [extracellular] -> ADP [cytosol] + phosphoprotein [cytosol]
   Genes: LRRK1

270. (No187) (HMR_9577No187)
   pmet_HMR_9577 [cytosol] + 1.7361 prot_Q9UKE5 [extracellular] -> ADP [cytosol] + phosphoprotein [cytosol]
   Genes: TNIK

271. (No188) (HMR_9577No188)
   pmet_HMR_9577 [cytosol] + 0.00099206 prot_Q8IZL9 [extracellular] -> ADP [cytosol] + phosphoprotein [cytosol]
   Genes: CDK20

272. (No189) (HMR_9577No189)
   pmet_HMR_9577 [cytosol] + 0.00028345 prot_O15264 [extracellular] -> ADP [cytosol] + phosphoprotein [cytosol]
   Genes: MAPK13

273. (No190) (HMR_9577No190)
   pmet_HMR_9577 [cytosol] + 1.7361 prot_O60566 [extracellular] -> ADP [cytosol] + phosphoprotein [cytosol]
   Genes: BUB1B

274. (No191) (HMR_9577No191)
   pmet_HMR_9577 [cytosol] + 1.7361 prot_Q96Q15 [extracellular] -> ADP [cytosol] + phosphoprotein [cytosol]
   Genes: SMG1

275. (No192) (HMR_9577No192)
   5.291e-05 prot_Q13627 [extracellular] + pmet_HMR_9577 [cytosol] -> ADP [cytosol] + phosphoprotein [cytosol]
   Genes: DYRK1A

276. (No193) (HMR_9577No193)
   pmet_HMR_9577 [cytosol] + 1.7361 prot_Q9BXM7 [extracellular] -> ADP [cytosol] + phosphoprotein [cytosol]
   Genes: PINK1

277. (No194) (HMR_9577No194)
   pmet_HMR_9577 [cytosol] + 1.7361 prot_P11801 [extracellular] -> ADP [cytosol] + phosphoprotein [cytosol]
   Genes: PSKH1

278. (No195) (HMR_9577No195)
   pmet_HMR_9577 [cytosol] + 1.7361 prot_Q8TDC3 [extracellular] -> ADP [cytosol] + phosphoprotein [cytosol]
   Genes: BRSK1

279. (No196) (HMR_9577No196)
   pmet_HMR_9577 [cytosol] + 1.7361 prot_Q7L7X3 [extracellular] -> ADP [cytosol] + phosphoprotein [cytosol]
   Genes: TAOK1

280. (No197) (HMR_9577No197)
   pmet_HMR_9577 [cytosol] + 1.7361 prot_Q9Y2K2 [extracellular] -> ADP [cytosol] + phosphoprotein [cytosol]
   Genes: SIK3

281. (No198) (HMR_9577No198)
   pmet_HMR_9577 [cytosol] + 1.7361 prot_Q86SG6 [extracellular] -> ADP [cytosol] + phosphoprotein [cytosol]
   Genes: NEK8

282. (No199) (HMR_9577No199)
   pmet_HMR_9577 [cytosol] + 1.7361 prot_O75676 [extracellular] -> ADP [cytosol] + phosphoprotein [cytosol]
   Genes: RPS6KA4

283. (No200) (HMR_9577No200)
   pmet_HMR_9577 [cytosol] + 1.7361 prot_Q96PN8 [extracellular] -> ADP [cytosol] + phosphoprotein [cytosol]
   Genes: TSSK3

284. (No201) (HMR_9577No201)
   pmet_HMR_9577 [cytosol] + 1.7361 prot_P49137 [extracellular] -> ADP [cytosol] + phosphoprotein [cytosol]
   Genes: MAPKAPK2

285. (No202) (HMR_9577No202)
   pmet_HMR_9577 [cytosol] + 1.7361 prot_Q86Z02 [extracellular] -> ADP [cytosol] + phosphoprotein [cytosol]
   Genes: HIPK1

286. (No203) (HMR_9577No203)
   pmet_HMR_9577 [cytosol] + 1.7361 prot_Q9NRP7 [extracellular] -> ADP [cytosol] + phosphoprotein [cytosol]
   Genes: STK36

287. (No204) (HMR_9577No204)
   pmet_HMR_9577 [cytosol] + 2.8058e-05 prot_P41743 [extracellular] -> ADP [cytosol] + phosphoprotein [cytosol]
   Genes: PRKCI

288. (No205) (HMR_9577No205)
   pmet_HMR_9577 [cytosol] + 1.7361 prot_Q9NRH2 [extracellular] -> ADP [cytosol] + phosphoprotein [cytosol]
   Genes: SNRK

289. (No206) (HMR_9577No206)
   pmet_HMR_9577 [cytosol] + 5.0505e-06 prot_Q05655 [extracellular] -> ADP [cytosol] + phosphoprotein [cytosol]
   Genes: PRKCD

290. (No207) (HMR_9577No207)
   pmet_HMR_9577 [cytosol] + 1.7361 prot_Q9UEE5 [extracellular] -> ADP [cytosol] + phosphoprotein [cytosol]
   Genes: STK17A

291. (No208) (HMR_9577No208)
   pmet_HMR_9577 [cytosol] + 1.7361 prot_Q00535 [extracellular] -> ADP [cytosol] + phosphoprotein [cytosol]
   Genes: CDK5

292. (No209) (HMR_9577No209)
   pmet_HMR_9577 [cytosol] + 2.8058e-05 prot_Q14296 [extracellular] -> ADP [cytosol] + phosphoprotein [cytosol]
   Genes: FASTK

293. (No210) (HMR_9577No210)
   pmet_HMR_9577 [cytosol] + 5.0505e-06 prot_Q14680 [extracellular] -> ADP [cytosol] + phosphoprotein [cytosol]
   Genes: MELK

294. (No211) (HMR_9577No211)
   pmet_HMR_9577 [cytosol] + 1.7361 prot_Q86UX6 [extracellular] -> ADP [cytosol] + phosphoprotein [cytosol]
   Genes: STK32C

295. (No212) (HMR_9577No212)
   pmet_HMR_9577 [cytosol] + 1.7361 prot_Q13418 [extracellular] -> ADP [cytosol] + phosphoprotein [cytosol]
   Genes: ILK

296. (No213) (HMR_9577No213)
   pmet_HMR_9577 [cytosol] + 5.0505e-06 prot_P30291 [extracellular] -> ADP [cytosol] + phosphoprotein [cytosol]
   Genes: WEE1

297. (No214) (HMR_9577No214)
   pmet_HMR_9577 [cytosol] + 0.00028345 prot_Q13164 [extracellular] -> ADP [cytosol] + phosphoprotein [cytosol]
   Genes: MAPK7

298. (No215) (HMR_9577No215)
   pmet_HMR_9577 [cytosol] + 0.020042 prot_P53350 [extracellular] -> ADP [cytosol] + phosphoprotein [cytosol]
   Genes: PLK1

299. (No216) (HMR_9577No216)
   pmet_HMR_9577 [cytosol] + 0.00099206 prot_Q9NYV4 [extracellular] -> ADP [cytosol] + phosphoprotein [cytosol]
   Genes: CDK12

300. (No217) (HMR_9577No217)
   pmet_HMR_9577 [cytosol] + 1.7361 prot_O43293 [extracellular] -> ADP [cytosol] + phosphoprotein [cytosol]
   Genes: DAPK3

301. (No218) (HMR_9577No218)
   pmet_HMR_9577 [cytosol] + 1.7361 prot_Q96C45 [extracellular] -> ADP [cytosol] + phosphoprotein [cytosol]
   Genes: ULK4

302. (No219) (HMR_9577No219)
   pmet_HMR_9577 [cytosol] + 1.7361 prot_Q12851 [extracellular] -> ADP [cytosol] + phosphoprotein [cytosol]
   Genes: MAP4K2

303. (No220) (HMR_9577No220)
   0.003268 prot_Q96KB5 [extracellular] + pmet_HMR_9577 [cytosol] -> ADP [cytosol] + phosphoprotein [cytosol]
   Genes: PBK

304. (No221) (HMR_9577No221)
   pmet_HMR_9577 [cytosol] + 2.1368e-06 prot_Q8NB16 [extracellular] -> ADP [cytosol] + phosphoprotein [cytosol]
   Genes: MLKL

305. (No222) (HMR_9577No222)
   0.003268 prot_Q02750 [extracellular] + pmet_HMR_9577 [cytosol] -> ADP [cytosol] + phosphoprotein [cytosol]
   Genes: MAP2K1

306. (No223) (HMR_9577No223)
   pmet_HMR_9577 [cytosol] + 1.7361 prot_Q9HCP0 [extracellular] -> ADP [cytosol] + phosphoprotein [cytosol]
   Genes: CSNK1G1

307. (No224) (HMR_9577No224)
   pmet_HMR_9577 [cytosol] + 1.7361 prot_O43683 [extracellular] -> ADP [cytosol] + phosphoprotein [cytosol]
   Genes: BUB1

308. (No225) (HMR_9577No225)
   pmet_HMR_9577 [cytosol] + 0.0010684 prot_Q9Y2U5 [extracellular] -> ADP [cytosol] + phosphoprotein [cytosol]
   Genes: MAP3K2

309. (No226) (HMR_9577No226)
   pmet_HMR_9577 [cytosol] + 1.7361 prot_Q9H0K1 [extracellular] -> ADP [cytosol] + phosphoprotein [cytosol]
   Genes: SIK2

310. (No227) (HMR_9577No227)
   pmet_HMR_9577 [cytosol] + 0.00099206 prot_P06493 [extracellular] -> ADP [cytosol] + phosphoprotein [cytosol]
   Genes: CDK1

311. (No228) (HMR_9577No228)
   pmet_HMR_9577 [cytosol] + 2.8058e-05 prot_Q02156 [extracellular] -> ADP [cytosol] + phosphoprotein [cytosol]
   Genes: PRKCE

312. (No229) (HMR_9577No229)
   pmet_HMR_9577 [cytosol] + 1.7361 prot_Q9NZJ5 [extracellular] -> ADP [cytosol] + phosphoprotein [cytosol]
   Genes: EIF2AK3

313. (No230) (HMR_9577No230)
   pmet_HMR_9577 [cytosol] + 1.7361 prot_Q96S44 [extracellular] -> ADP [cytosol] + phosphoprotein [cytosol]
   Genes: TP53RK

314. (No231) (HMR_9577No231)
   pmet_HMR_9577 [cytosol] + 1.7361 prot_O95747 [extracellular] -> ADP [cytosol] + phosphoprotein [cytosol]
   Genes: OXSR1

315. (No232) (HMR_9577No232)
   pmet_HMR_9577 [cytosol] + 0.0010684 prot_Q16584 [extracellular] -> ADP [cytosol] + phosphoprotein [cytosol]
   Genes: MAP3K11

316. (No233) (HMR_9577No233)
   pmet_HMR_9577 [cytosol] + 0.020042 prot_Q9H4B4 [extracellular] -> ADP [cytosol] + phosphoprotein [cytosol]
   Genes: PLK3

317. (No234) (HMR_9577No234)
   pmet_HMR_9577 [cytosol] + 1.7361 prot_Q13535 [extracellular] -> ADP [cytosol] + phosphoprotein [cytosol]
   Genes: ATR

318. (No235) (HMR_9577No235)
   pmet_HMR_9577 [cytosol] + 1.7361 prot_Q9UBS0 [extracellular] -> ADP [cytosol] + phosphoprotein [cytosol]
   Genes: RPS6KB2

319. (No236) (HMR_9577No236)
   5.291e-05 prot_P49760 [extracellular] + pmet_HMR_9577 [cytosol] -> ADP [cytosol] + phosphoprotein [cytosol]
   Genes: CLK2

320. (No237) (HMR_9577No237)
   pmet_HMR_9577 [cytosol] + 1.7361 prot_O75385 [extracellular] -> ADP [cytosol] + phosphoprotein [cytosol]
   Genes: ULK1

321. (No238) (HMR_9577No238)
   pmet_HMR_9577 [cytosol] + 1.7361 prot_P51812 [extracellular] -> ADP [cytosol] + phosphoprotein [cytosol]
   Genes: RPS6KA3

322. (No239) (HMR_9577No239)
   pmet_HMR_9577 [cytosol] + 1.7361 prot_Q9BXA6 [extracellular] -> ADP [cytosol] + phosphoprotein [cytosol]
   Genes: TSSK6

323. (No240) (HMR_9577No240)
   pmet_HMR_9577 [cytosol] + 1.7361 prot_O75460 [extracellular] -> ADP [cytosol] + phosphoprotein [cytosol]
   Genes: ERN1

324. (No241) (HMR_9577No241)
   pmet_HMR_9577 [cytosol] + 1.7361 prot_O14976 [extracellular] -> ADP [cytosol] + phosphoprotein [cytosol]
   Genes: GAK

325. (No242) (HMR_9577No242)
   pmet_HMR_9577 [cytosol] + 1.7361 prot_Q96GD4 [extracellular] -> ADP [cytosol] + phosphoprotein [cytosol]
   Genes: AURKB

326. (No243) (HMR_9577No243)
   5.291e-05 prot_P49761 [extracellular] + pmet_HMR_9577 [cytosol] -> ADP [cytosol] + phosphoprotein [cytosol]
   Genes: CLK3

327. (No244) (HMR_9577No244)
   pmet_HMR_9577 [cytosol] + 1.7361 prot_Q13177 [extracellular] -> ADP [cytosol] + phosphoprotein [cytosol]
   Genes: PAK2

328. (No245) (HMR_9577No245)
   pmet_HMR_9577 [cytosol] + 1.7361 prot_P53671 [extracellular] -> ADP [cytosol] + phosphoprotein [cytosol]
   Genes: LIMK2

329. (No246) (HMR_9577No246)
   pmet_HMR_9577 [cytosol] + 2.8058e-05 prot_Q8IU85 [extracellular] -> ADP [cytosol] + phosphoprotein [cytosol]
   Genes: CAMK1D

330. (No247) (HMR_9577No247)
   pmet_HMR_9577 [cytosol] + 1.7361 prot_Q9UHD2 [extracellular] -> ADP [cytosol] + phosphoprotein [cytosol]
   Genes: TBK1

331. (No248) (HMR_9577No248)
   pmet_HMR_9577 [cytosol] + 1.7361 prot_O96017 [extracellular] -> ADP [cytosol] + phosphoprotein [cytosol]
   Genes: CHEK2

332. (No249) (HMR_9577No249)
   pmet_HMR_9577 [cytosol] + 1.7361 prot_P51817 [extracellular] -> ADP [cytosol] + phosphoprotein [cytosol]
   Genes: PRKX

333. (No250) (HMR_9577No250)
   pmet_HMR_9577 [cytosol] + 1.7361 prot_P51617 [extracellular] -> ADP [cytosol] + phosphoprotein [cytosol]
   Genes: IRAK1

334. (No251) (HMR_9577No251)
   pmet_HMR_9577 [cytosol] + 0.00099206 prot_Q15131 [extracellular] -> ADP [cytosol] + phosphoprotein [cytosol]
   Genes: CDK10

335. (No252) (HMR_9577No252)
   pmet_HMR_9577 [cytosol] + 0.00028345 prot_Q15759 [extracellular] -> ADP [cytosol] + phosphoprotein [cytosol]
   Genes: MAPK11

336. (No253) (HMR_9577No253)
   pmet_HMR_9577 [cytosol] + 0.00028345 prot_P53778 [extracellular] -> ADP [cytosol] + phosphoprotein [cytosol]
   Genes: MAPK12

337. (No254) (HMR_9577No254)
   pmet_HMR_9577 [cytosol] + 2.1368e-06 prot_P31321 [extracellular] -> ADP [cytosol] + phosphoprotein [cytosol]
   Genes: PRKAR1B

338. (No255) (HMR_9577No255)
   pmet_HMR_9577 [cytosol] + 1.7361 prot_Q99570 [extracellular] -> ADP [cytosol] + phosphoprotein [cytosol]
   Genes: PIK3R4

339. (No256) (HMR_9577No256)
   pmet_HMR_9577 [cytosol] + 0.0010684 prot_Q99683 [extracellular] -> ADP [cytosol] + phosphoprotein [cytosol]
   Genes: MAP3K5

340. (No257) (HMR_9577No257)
   pmet_HMR_9577 [cytosol] + 1.7361 prot_Q9NWZ3 [extracellular] -> ADP [cytosol] + phosphoprotein [cytosol]
   Genes: IRAK4

341. (No258) (HMR_9577No258)
   pmet_HMR_9577 [cytosol] + 1.7361 prot_Q86V86 [extracellular] -> ADP [cytosol] + phosphoprotein [cytosol]
   Genes: PIM3

342. (No259) (HMR_9577No259)
   pmet_HMR_9577 [cytosol] + 1.7361 prot_Q9UKI8 [extracellular] -> ADP [cytosol] + phosphoprotein [cytosol]
   Genes: TLK1

343. (No260) (HMR_9577No260)
   pmet_HMR_9577 [cytosol] + 1.7361 prot_Q9UEW8 [extracellular] -> ADP [cytosol] + phosphoprotein [cytosol]
   Genes: STK39

344. (No261) (HMR_9577No261)
   pmet_HMR_9577 [cytosol] + 1.7361 prot_Q9Y5S2 [extracellular] -> ADP [cytosol] + phosphoprotein [cytosol]
   Genes: CDC42BPB

345. (No262) (HMR_9577No262)
   pmet_HMR_9577 [cytosol] + 0.0010684 prot_Q99759 [extracellular] -> ADP [cytosol] + phosphoprotein [cytosol]
   Genes: MAP3K3

346. (No263) (HMR_9577No263)
   pmet_HMR_9577 [cytosol] + 2.8058e-05 prot_Q13873 [extracellular] -> ADP [cytosol] + phosphoprotein [cytosol]
   Genes: BMPR2

347. (No264) (HMR_9577No264)
   pmet_HMR_9577 [cytosol] + 1.7361 prot_P49842 [extracellular] -> ADP [cytosol] + phosphoprotein [cytosol]
   Genes: WHR1

348. (No265) (HMR_9577No265)
   pmet_HMR_9577 [cytosol] + 2.1368e-06 prot_P67870 [extracellular] -> ADP [cytosol] + phosphoprotein [cytosol]
   Genes: CSNK2B

349. (No266) (HMR_9577No266)
   pmet_HMR_9577 [cytosol] + 1.7361 prot_Q9Y2H1 [extracellular] -> ADP [cytosol] + phosphoprotein [cytosol]
   Genes: STK38L

350. (No267) (HMR_9577No267)
   pmet_HMR_9577 [cytosol] + 1.7361 prot_P49674 [extracellular] -> ADP [cytosol] + phosphoprotein [cytosol]
   Genes: CSNK1E

351. (No268) (HMR_9577No268)
   pmet_HMR_9577 [cytosol] + 0.00099206 prot_P21127 [extracellular] -> ADP [cytosol] + phosphoprotein [cytosol]
   Genes: CDK11B

352. (No269) (HMR_9577No269)
   pmet_HMR_9577 [cytosol] + 0.00099206 prot_Q00526 [extracellular] -> ADP [cytosol] + phosphoprotein [cytosol]
   Genes: CDK3

353. (No270) (HMR_9577No270)
   pmet_HMR_9577 [cytosol] + 1.7361 prot_P78527 [extracellular] -> ADP [cytosol] + phosphoprotein [cytosol]
   Genes: PRKDC

354. (No271) (HMR_9577No271)
   pmet_HMR_9577 [cytosol] + 2.8058e-05 prot_Q14164 [extracellular] -> ADP [cytosol] + phosphoprotein [cytosol]
   Genes: IKBKE

355. (No51) (HMR_9578No51)
   pmet_HMR_9578 [cytosol] + 1.634e-06 prot_P36873 [extracellular] -> [protein] [cytosol] + H+ [cytosol] + Pi [cytosol]
   Genes: PPP1CC

356. (No52) (HMR_9578No52)
   1.0767e-06 prot_Q4G0W2 [extracellular] + pmet_HMR_9578 [cytosol] -> [protein] [cytosol] + H+ [cytosol] + Pi [cytosol]
   Genes: DUSP28

357. (No53) (HMR_9578No53)
   pmet_HMR_9578 [cytosol] + 1.634e-06 prot_P62140 [extracellular] -> [protein] [cytosol] + H+ [cytosol] + Pi [cytosol]
   Genes: PPP1CB

358. (No54) (HMR_9578No54)
   pmet_HMR_9578 [cytosol] + 1.634e-06 prot_Q96HS1 [extracellular] -> [protein] [cytosol] + H+ [cytosol] + Pi [cytosol]
   Genes: PGAM5